A KEGG organism pathway
Organism: Paenibacillus polymyxa E681 (Prokaryotes > Bacteria > Bacilli > Paenibacillus)
The steps and any description are KEGG's general ones. This genome's genes are matched to them by orthology.

## Reaction sequence 1
Step 1: L-Aspartate => Iminoaspartate. L-Aspartate + Oxygen <=> Iminoaspartate + Hydrogen peroxide (R00481, EC 1.4.3.16). Catalysed by L-aspartate oxidase: PPE_00059, PPE_02659.
Step 2: Iminoaspartate => Quinolinate. Quinolinate + 2 H2O + Orthophosphate <=> Iminoaspartate + Glycerone phosphate (R04292, EC 2.5.1.72). Catalysed by quinolinate synthase: PPE_02188.
Step 3: Quinolinate => Nicotinate D-ribonucleotide. Nicotinate D-ribonucleotide + Diphosphate + CO2 <=> Quinolinate + 5-Phospho-alpha-D-ribose 1-diphosphate (R03348, EC 2.4.2.19). Catalysed by nicotinate-nucleotide pyrophosphorylase (carboxylating): PPE_00060.
Step 4: Nicotinate D-ribonucleotide <=> Deamino-NAD+. ATP + Nicotinate D-ribonucleotide <=> Diphosphate + Deamino-NAD+ (R03005, EC 2.7.7.18). Catalysed by nicotinate-nucleotide adenylyltransferase: PPE_03240.
Step 5: Deamino-NAD+ => NAD+. ATP + Deamino-NAD+ + Ammonia <=> AMP + Diphosphate + NAD+ (R00189, EC 6.3.1.5). Catalysed by NAD+ synthase: PPE_00691.

## Further reactions
Nicotinate D-ribonucleotide <=> Nicotinate. Nicotinate D-ribonucleotide + Diphosphate + ADP + Orthophosphate <=> Nicotinate + 5-Phospho-alpha-D-ribose 1-diphosphate + ATP + H2O + H+ (R01724, EC 6.3.4.21). Catalysed by nicotinate phosphoribosyltransferase: PPE_01973.
Nicotinate D-ribonucleoside <=> Nicotinate. Nicotinate D-ribonucleoside + Orthophosphate <=> Nicotinate + alpha-D-Ribose 1-phosphate + H+ (R02295, EC 2.4.2.1). Catalysed by purine-nucleoside phosphorylase: PPE_02811; purine-nucleoside phosphorylase: deoD (PPE_04126).
Deamino-NAD+ => Nicotinate D-ribonucleotide. Deamino-NAD+ + H2O <=> AMP + Nicotinate D-ribonucleotide (R03004, EC 3.6.1.22). Catalysed by NAD+ diphosphatase: PPE_00538.
NAD+ => Nicotinamide D-ribonucleotide. NAD+ + H2O <=> AMP + Nicotinamide D-ribonucleotide (R00103, EC 3.6.1.22). Catalysed by NAD+ diphosphatase: PPE_00538.
Nicotinamide D-ribonucleotide <=> NAD+. ATP + Nicotinamide D-ribonucleotide <=> Diphosphate + NAD+ (R00137, EC 2.7.7.18). Catalysed by nicotinate-nucleotide adenylyltransferase: PPE_03240.
NAD+ => NADP+. ATP + NAD+ <=> ADP + NADP+ (R00104, EC 2.7.1.23). Catalysed by NAD+ kinase: ppnK (PPE_03940).
NAD+ => Nicotinamide. NAD+ + Histone N6-acetyl-L-lysine + H2O <=> Nicotinamide + Histone-L-lysine + O-Acetyl-ADP-ribose + H+ (R10633, EC 2.3.1.286). Catalysed by NAD-dependent protein deacetylase/lipoamidase: PPE_03559.
NAD+ => Nicotinamide. NAD+ + Protein N6-acetyl-L-lysine + H2O <=> Nicotinamide + Protein lysine + O-Acetyl-ADP-ribose + H+ (R10634, EC 2.3.1.286). Catalysed by NAD-dependent protein deacetylase/lipoamidase: PPE_03559.
Nicotinamide-beta-riboside <=> Nicotinamide. Nicotinamide-beta-riboside + Orthophosphate <=> Nicotinamide + alpha-D-Ribose 1-phosphate (R02294, EC 2.4.2.1). Catalysed by purine-nucleoside phosphorylase: PPE_02811; purine-nucleoside phosphorylase: deoD.

This pathway is Nicotinate and nicotinamide metabolism - Paenibacillus polymyxa E681.
KEGG pathway ppy00760
Class: Metabolism > Metabolism of cofactors and vitamins

## Modules complete in this genome
NAD biosynthesis, aspartate => quinolinate => NAD (M00115)
